One subsystem of model_1 (rafaefarrukh/BSc_Thesis), a genome-scale metabolic model of an organism or community that the file does not name: 3 reactions and 8 genes.
The model file names no subsystems; reactions are grouped by the subsystem or pathway that their identifiers have in BiGG, VMH, KEGG or MetaCyc, so a group may be only a fragment of its pathway.

- Cellobiose [extracellular space] + 2 H+ [cytosol] + Phosphoenolpyruvate [cytosol] → Cellobiose 6 phosphate C12H21O14P [cytosol] + Pyruvate [cytosol]. CELLBpts_2, encoded by BHNFPM_03900 or BHNFPM_03902 or (BHNFPM_01417 and BHNFPM_01418).
- Alpha D-glucose [extracellular space] + Phosphoenolpyruvate [cytosol] → Alpha-D-glucose 6 phosphate [cytosol] + Pyruvate [cytosol]. GLCADpts, encoded by BHNFPM_00675 or BHNFPM_04304.
- Phosphoenolpyruvate [cytosol] + D-Sorbitol [extracellular space] → Pyruvate [cytosol] + D-Sorbitol 6-phosphate [cytosol]. D-sorbitol transport via PEP:Pyr PTS, encoded by BHNFPM_01824 or (BHNFPM_01824 and BHNFPM_01825). MetaNetX MNXR104290.

Genes: BHNFPM_03900, BHNFPM_03902, BHNFPM_01417, BHNFPM_01418, BHNFPM_00675, BHNFPM_04304, BHNFPM_01824, BHNFPM_01825

Subsystem: PEP-dependent transporter